blankName (saracardoso/Metabolic_Models): Phenylalanine, tyrosine and tryptophan biosynthesis
Organism: Homo sapiens
106 reactions and 109 genes.

reaction | equation | compartment | EC | gene rule | PMID
MAR03940 | O2 + phenylalanine + tetrahydrobiopterin -> dihydrobiopterin + H2O + tyrosine | cytosol | 1.14.16.1 | PAH | 3298976, 4074362 Closed in the default model.
MAR06728 | O2 + tetrahydrobiopterin + tyrosine -> dihydrobiopterin + H2O + L-dopa | cytosol | 1.14.16.2 | TH | - Closed in the default model.
MAR06730 | L-dopa + SAM -> 3-O-methyldopa + H+ + SAH | cytosol | 2.1.1.6 | COMT or LRRC51 or TOMT | 12075857
MAR06731 | H+ + L-dopa -> CO2 + dopamine | cytosol | 4.1.1.28 | DDC | - Closed in the default model.
MAR06734 | H2O + salsolinol <-> acetaldehyde + dopamine | cytosol | - | - | 8891913, 10556560, 8891913, 10556560, 8891913, 10556560
MAR06765 | 3-methoxytyramine + acetaldehyde -> H2O + N-methylsalsolinol | cytosol | - | - | 8891913, 10556560, 8891913, 8891913, 10556560, 10556560 Closed in the default model.
MAR06741 | ascorbate + dopamine + O2 -> dehydroascorbic acid + H2O + noradrenaline | cytosol | 1.14.17.1 | DBH | -
MAR06743 | noradrenaline + SAM -> adrenaline + H+ + SAH | cytosol | 2.1.1.28 | PNMT | -
MAR06745 | adrenaline + H2O + O2 -> 3,4-dihydroxymandelaldehyde + H2O2 + methylamine | cytosol | 1.4.3.4 | MAOB or MAOA | -
MAR06753 | 3,4-dihydroxymandelaldehyde + H2O + NAD+ -> 3,4-dihydroxymandelate + 2 H+ + NADH | cytosol | 1.2.1.5 | ALDH3B1 or ALDH3A1 or ALDH3B2 or ALDH1A3 | 10424772, 11958479, 3466164
MAR06755 | 3,4-dihydroxymandelate + SAM <-> H+ + SAH + vanillylmandelate | cytosol | 2.1.1.6 | COMT or LRRC51 or TOMT | -
MAR06754 | 3,4-dihydroxymandelaldehyde + H2O + NADP+ -> 3,4-dihydroxymandelate + 2 H+ + NADPH | cytosol | 1.2.1.5 | ALDH3B1 or ALDH3A1 or ALDH3B2 or ALDH1A3 | 11790142, 12604221 Closed in the default model.
MAR06756 | 3,4-dihydroxymandelaldehyde + H+ + NADH <-> 3,4-dihydroxyphenylethyleneglycol + NAD+ | cytosol | 1.1.1.1 | ADHFE1 or ADH6 or ADH1A or ADH7 or ADH1B or ADH5 or ADH4 or ADH1C | -
MAR06746 | adrenaline + SAM -> H+ + L-metanephrine + SAH | cytosol | 2.1.1.6 | COMT or LRRC51 or TOMT | -
MAR06747 | H2O + L-metanephrine + O2 -> 3-methoxy-4-hydroxyphenylglycolaldehyde + H2O2 + methylamine | cytosol | 1.4.3.4 | MAOB or MAOA | - Closed in the default model.
MAR06748 | 3-methoxy-4-hydroxyphenylglycolaldehyde + H2O + NAD+ -> 2 H+ + NADH + vanillylmandelate | cytosol | 1.2.1.5 | ALDH3B1 or ALDH3A1 or ALDH3B2 or ALDH1A3 | 17379813, 18621017 Closed in the default model.
MAR06749 | 3-methoxy-4-hydroxyphenylglycolaldehyde + H2O + NADP+ -> 2 H+ + NADPH + vanillylmandelate | cytosol | 1.2.1.5 | ALDH3B1 or ALDH3A1 or ALDH3B2 or ALDH1A3 | 17379813, 18621017 Closed in the default model.
MAR06750 | noradrenaline + SAM -> H+ + normetanephrine + SAH | cytosol | 2.1.1.6 | COMT or LRRC51 or TOMT | -
MAR06751 | H2O + normetanephrine + O2 -> 3-methoxy-4-hydroxyphenylglycolaldehyde + H+ + H2O2 + NH3 | cytosol | 1.4.3.4 | MAOB or MAOA | - Closed in the default model.
MAR06752 | H2O + noradrenaline + O2 -> 3,4-dihydroxymandelaldehyde + H+ + H2O2 + NH3 | cytosol | 1.4.3.4 | MAOB or MAOA | -
MAR06758 | dopamine + H2O + O2 -> 3,4-dihydroxyphenylacetaldehyde + H+ + H2O2 + NH3 | cytosol | 1.4.3.4, 1.4.3.6, 1.4.3.21, 1.4.3.22 | AOC1 or MAOB or AOC3 or AOC2 or MAOA | -
MAR06760 | 3,4-dihydroxyphenylacetaldehyde + H2O + NAD+ -> 3,4-dihydroxyphenylacetate + 2 H+ + NADH | cytosol | 1.2.1.5 | ALDH3B1 or ALDH3A1 or ALDH3B2 or ALDH1A3 | - Closed in the default model.
MAR06762 | 3,4-dihydroxyphenylacetate + SAM -> H+ + homovanillate + SAH | cytosol | 2.1.1.6 | COMT or LRRC51 or TOMT | -
MAR06761 | 3,4-dihydroxyphenylacetaldehyde + H2O + NADP+ -> 3,4-dihydroxyphenylacetate + 2 H+ + NADPH | cytosol | 1.2.1.5 | ALDH3B1 or ALDH3A1 or ALDH3B2 or ALDH1A3 | -
MAR06763 | dopamine + SAM -> 3-methoxytyramine + H+ + SAH | cytosol | 2.1.1.6 | COMT or LRRC51 or TOMT | -
MAR06764 | 3-methoxytyramine + H2O + O2 -> 3-methoxy-4-hydroxyphenylacetaldehyde + H+ + H2O2 + NH3 | cytosol | 1.4.3.4 | MAOB or MAOA | - Closed in the default model.
MAR06766 | 3-methoxy-4-hydroxyphenylacetaldehyde + H2O + NAD+ -> 2 H+ + homovanillate + NADH | cytosol | 1.2.1.5 | ALDH3B1 or ALDH3A1 or ALDH3B2 or ALDH1A3 | 17379813, 18621017 Closed in the default model.
MAR06767 | 3-methoxy-4-hydroxyphenylacetaldehyde + H2O + NADP+ -> 2 H+ + homovanillate + NADPH | cytosol | 1.2.1.5 | ALDH3B1 or ALDH3A1 or ALDH3B2 or ALDH1A3 | 1898068 Closed in the default model.
MAR06808 | dopamine + H2O2 -> dopamine-O-quinone + 2 H2O | cytosol | 1.11.1.7 | PRDX6 or EPX or PXDN or PXDNL or LPO | 9164836 Closed in the default model.
MAR06813 | dopamine-O-quinone + H2O2 -> dopaminochrome + H+ + 2 H2O | cytosol | 1.11.1.7, 1.11.1.8, 1.11.2.2 | MPO or TPO or PRDX6 or EPX or LPO | - Closed in the default model.
MAR06817 | dopaminochrome + H+ + NADPH <-> leukoaminochrome + NADP+ | cytosol | 1.6.5.5 | CRYZ | 9164836
MAR06729 | 2 H+ + O2 + tyrosine -> H2O + L-dopa | cytosol | 1.14.18.1 | TYR | - Closed in the default model.
MAR06768 | AKG + tyrosine -> 4-hydroxyphenylpyruvate + glutamate | cytosol | 2.6.1.1, 2.6.1.5, 2.6.1.57 | GOT1 or GOT2 or TAT | 15865, 3207426, 4396841, 7719646, 7999802 Closed in the default model.
MAR06772 | 4-hydroxyphenylpyruvate + O2 -> CO2 + homogentisate | cytosol | 1.13.11.27 | HPD | 2014797, 3037254, 4627454 Closed in the default model.
MAR06774 | homogentisate + O2 -> 4-maleylacetoacetate + H+ | cytosol | 1.13.11.5 | HGD | 7705358, 9244427
MAR06776 | 4-maleylacetoacetate -> fumarylacetoacetate | cytosol | 5.2.1.2 | GSTZ1 | - Closed in the default model.
MAR06778 | fumarylacetoacetate + H2O -> acetoacetate + fumarate + H+ | cytosol | 3.7.1.2 | FAH | 8364576 Closed in the default model.
MAR06782 | 4-hydroxyphenylpyruvate + H+ + NADH -> 4-hydroxyphenyllactate + NAD+ | cytosol | 1.1.1.222, 1.1.1.237 | - | - Closed in the default model.
MAR06783 | 4-hydroxyphenyllactate -> 4-coumarate + H2O | cytosol | - | - | -
MAR06784 | 4-coumarate + ATP + CoA -> 4-coumaroyl-CoA + AMP + PPi | cytosol | 6.2.1.12 | - | -
MAR06785 | 4-coumaroyl-CoA + CoA + H2O + NAD+ -> 4-hydroxybenzoyl-CoA + acetyl-CoA + H+ + NADH | cytosol | - | - | -
MAR06786 | 4-hydroxybenzoyl-CoA + H2O -> 4-hydroxybenzoate + CoA + H+ | cytosol | 3.1.2.23 | - | -
MAR04222 | 4-hydroxy-2-quinolinecarboxylic acid + glutamate + H2O <-> AKG + kynurenine | cytosol | 2.6.1.7 | AADAT or KYAT3 or KYAT1 | 10756023, 10756023
MAR04244 | 3-hydroxy-L-kynurenine + AKG -> 4-(2-amino-3-hydroxyphenyl)-2,4-dioxobutanoate + glutamate | cytosol | 2.6.1.7 | AADAT or KYAT3 or KYAT1 | 1017797 Closed in the default model.
MAR04245 | 4-(2-amino-3-hydroxyphenyl)-2,4-dioxobutanoate -> H2O + xanthurenate | cytosol | - | - | 18124509, 6027578 Closed in the default model.
MAR04246 | 3-hydroxy-L-kynurenine + AKG <-> glutamate + H2O + xanthurenate | cytosol | 2.6.1.7 | AADAT or KYAT3 or KYAT1 | 10559215, 8908429
MAR06725 | AKG + phenylalanine <-> glutamate + phenylpyruvate | cytosol | 2.6.1.1, 2.6.1.5, 2.6.1.57 | GOT1 or GOT2 or TAT | -
MAR06726 | O2 + phenylpyruvate -> 2-hydroxyphenylacetate + CO2 | cytosol | 1.13.11.27 | HPD | -
MAR04220 | 3-hydroxy-L-kynurenine + H2O + NADP+ <-> H+ + kynurenine + NADPH + O2 | cytosol | 1.14.13.9 | KMO | -
MAR04224 | H2O + kynurenine -> alanine + anthranilate + H+ | cytosol | 3.7.1.3 | KYNU | 12850267, 2243296, 2732805, 377059, 501446, 6027578, 6466295
MAR06720 | 2 H+ + kynurenine + UDP-glucuronate -> 3-hydroxykynurenine-O-beta-D-glucoside + UDP | cytosol | - | - | - Closed in the default model.
MAR06721 | 3-hydroxykynurenine-O-beta-D-glucoside + NADH -> 4-(2-amino-3-hydroxyphenyl)-4-oxobutanoic acid-O-glucoside + NAD+ + NH3 | cytosol | 3.5.4.- | - | 10409626 Closed in the default model.
MAR06770 | H2O + O2 + tyrosine -> 4-hydroxyphenylpyruvate + H+ + H2O2 + NH3 | cytosol | 1.4.3.2 | IL4I1 | 15865, 3207426, 4396841, 7719646, 7999802
MAR06787 | H+ + tyrosine -> CO2 + tyramine | cytosol | 4.1.1.28 | DDC | -
MAR06789 | H2O + O2 + tyramine -> 4-hydroxyphenylacetaldehyde + H+ + H2O2 + NH3 | cytosol | 1.4.3.4, 1.4.3.21 | AOC1 or MAOB or AOC3 or AOC2 or MAOA | -
MAR06790 | 4-hydroxyphenylacetaldehyde + H2O + NAD+ -> 4-hydroxyphenylacetate + 2 H+ + NADH | cytosol | 1.2.1.5 | ALDH3B1 or ALDH3A1 or ALDH3B2 or ALDH1A3 | -
MAR06791 | 4-hydroxyphenylacetaldehyde + H2O + NADP+ -> 4-hydroxyphenylacetate + 2 H+ + NADPH | cytosol | 1.2.1.5 | ALDH3B1 or ALDH3A1 or ALDH3B2 or ALDH1A3 | - Closed in the default model.
MAR06874 | O2 + tyrosine -> H2O + L-dopaquinone | cytosol | 1.14.18.1 | TYR | - Closed in the default model.
MAR06876 | 2-carboxy-2,3-dihydro-5,6-dihydroxyindole + L-dopaquinone -> L-dopa + L-dopachrome | cytosol | - | - | 11744399 Closed in the default model.
MAR06888 | L-dopachrome -> 5,6-dihydroxyindole-2-carboxylate | cytosol | 5.3.3.12 | DCT | - Closed in the default model.
MAR04214 | O2 + tryptophan -> L-formylkynurenine | cytosol | 1.13.11.11, 1.13.11.52 | IDO1 or TDO2 or IDO2 | 10564724, 446865, 7514170
MAR04216 | H2O + L-formylkynurenine -> formate + H+ + kynurenine | cytosol | 3.5.1.49, 3.5.1.9 | AFMID | -
MAR04218 | H2O + L-formylkynurenine -> alanine + formylanthranilate + H+ | cytosol | 3.7.1.3 | KYNU | 11354681, 162555, 17334708, 1772066 Closed in the default model.
MAR04219 | formylanthranilate + H2O -> anthranilate + formate + H+ | cytosol | 3.5.1.9 | AFMID | 4140137, 4190298 Closed in the default model.
MAR04225 | 3-hydroxy-L-kynurenine + H2O -> 3-hydroxyanthranilate + alanine | cytosol | 3.7.1.3 | KYNU | -
MAR04231 | 2-amino-3-carboxymuconate semialdehyde + H+ -> 2-aminomuconate semialdehyde + CO2 | cytosol | 4.1.1.45 | ACMSD | 12140278
MAR04232 | 2-aminomuconate semialdehyde <-> H+ + H2O + picolinic acid | cytosol | - | - | 9291104
MAR04233 | 2-aminomuconate semialdehyde + H2O + NAD+ -> 2-aminomuconate + 2 H+ + NADH | cytosol | 1.2.1.32 | - | - Closed in the default model.
MAR04235 | 2-aminomuconate + H2O + NADPH -> 2-oxoadipate + NADP+ + NH3 | cytosol | 1.5.1.- | - | - Closed in the default model.
MAR04242 | glutaryl-CoA + H+ + ubiquinone -> CO2 + crotonyl-CoA + ubiquinol | mitochondria | 1.3.8.6 | GCDH | 3081514 Closed in the default model.
MAR04243 | FAD + glutaryl-CoA + H+ -> CO2 + crotonyl-CoA + FADH2 | mitochondria | 1.3.8.6 | GCDH | - Closed in the default model.
MAR06707 | H+ + tryptophan -> CO2 + tryptamine | cytosol | 4.1.1.28 | DDC | -
MAR06713 | H2O + O2 + tryptamine -> H+ + H2O2 + indole-3-acetaldehyde + NH3 | cytosol | 1.4.3.4, 1.4.3.22 | AOC1 or MAOB or MAOA | -
MAR06714 | H2O + indole-3-acetaldehyde + NAD+ -> 2 H+ + indoleacetate + NADH | cytosol | 1.2.1.3 | ALDH3A2 or ALDH2 or ALDH1B1 or ALDH9A1 or ALDH7A1 | -
MAR06716 | 5-hydroxy-L-tryptophan + O2 -> 5-hydroxy-N-formylkynurenine | cytosol | 1.13.11.52 | IDO1 or IDO2 | - Closed in the default model.
MAR06717 | 5-hydroxy-N-formylkynurenine + H2O -> 5-hydroxykynurenine + formate + H+ | cytosol | 3.5.1.9 | AFMID | - Closed in the default model.
MAR06718 | 5-hydroxykynurenine + H+ -> 5-hydroxykynurenamine + CO2 | cytosol | 4.1.1.28 | DDC | - Closed in the default model.
MAR06719 | 5-hydroxykynurenamine + O2 -> 4,6-dihydroxyquinoline + H+ + H2O2 + NH3 | cytosol | 1.4.3.4 | MAOB or MAOA | - Closed in the default model.
MAR06736 | salsolinol + SAM -> H+ + N-methylsalsolinol + SAH | cytosol | 2.1.1.6 | COMT or LRRC51 or TOMT | 10556560, 8891913, 10556560, 8891913, 10556560, 8891913, 10556560, 8891913 Closed in the default model.
MAR06738 | H2O + salsolinol-1-carboxylate -> dopamine + pyruvate | cytosol | - | - | 10556560, 10556560, 8891914, 8891914, 8891914, 10556560 Closed in the default model.
MAR06740 | salsolinol-1-carboxylate -> 1,2-dehydrosalsolinol + CO2 + 2 H+ | cytosol | 4.1.1.28 | DDC | 10556560, 8891913, 10556560, 8891913, 10556560, 8891913, 10556560, 8891913 Closed in the default model.
MAR06742 | 4,6,7-trihydroxy-1,2,3,4-tetrahydroisoquinoline + H2O -> formaldehyde + noradrenaline | cytosol | - | - | 8891913 Closed in the default model.
MAR06807 | 6,7-dihydroxy-1,2,3,4-tetrahydroisoquinoline + H2O -> dopamine + formaldehyde | cytosol | - | - | 8891913 Closed in the default model.
MAR06811 | 5-S-glutathionyl-dopamine -> dopamine-O-quinone + GSH | cytosol | 2.5.1.18 | MGST1 or GSTO2 or GSTP1 or MGST2 or GSTT2 or GSTZ1 or GSTT2B or GSTM1 or GSTM5 or GSTM3 or MGST3 or GSTO1 or HPGDS or GSTM4 or GSTA4 or GSTA3 or GSTA5 or GSTK1 or GSTM2 or GSTA1 or GSTA2 | 9164836, 10903891 Closed in the default model.
MAR06849 | 3,5-diiodo-L-thyronine + NADPH -> 3-monoiodo-L-thyronine + iodide + NADP+ | endoplasmic reticulum | 1.97.1.10 | DIO2 or DIO1 | - Closed in the default model.
MAR06841 | 3,5-diiodo-L-thyronine + iodide + NADP+ -> NADPH + triiodothyronine | endoplasmic reticulum | 1.97.1.10 | DIO2 or DIO1 | - Closed in the default model.
MAR06875 | 2-carboxy-2,3-dihydro-5,6-dihydroxyindole + H+ -> L-dopaquinone | cytosol | - | - | 11744399 Closed in the default model.
MAR06877 | 5-S-cysteinyldopa -> cysteine + L-dopaquinone | cytosol | - | - | 8931873, 8819121, 8819121, 8931873, 8819121, 8931873 Closed in the default model.
MAR06883 | 5-S-glutathionyl-L-dopa -> GSH + L-dopaquinone | cytosol | 2.5.1.18 | MGST1 or GSTO2 or GSTP1 or MGST2 or GSTT2 or GSTZ1 or GSTT2B or GSTM1 or GSTM5 or GSTM3 or MGST3 or GSTO1 or HPGDS or GSTM4 or GSTA4 or GSTA3 or GSTA5 or GSTK1 or GSTM2 or GSTA1 or GSTA2 | 10903891, 10903891, 10903891, 10903891 Closed in the default model.
MAR07628 | O2 + phenylalanine -> 2-phenylacetamide + CO2 + H2O | cytosol | 1.11.1.7 | PRDX6 or EPX or PXDN or PXDNL or LPO | -
MAR07756 | 2-phenylacetamide + H2O -> H+ + NH3 + phenylacetate | cytosol | 3.5.1.4 | FAAH2 | -
MAR08794 | ATP + CoA + phenylacetate -> AMP + phenylacetyl-CoA + PPi | cytosol | - | - | -
MAR08795 | glutamine + phenylacetyl-CoA -> CoA + phenylacetylglutamine | cytosol | - | - | -
MAR08796 | glycine + phenylacetyl-CoA -> CoA + H+ + phenylacetylglycine | cytosol | 2.3.1.13 | GLYAT | - Closed in the default model.
MAR08539 | O2 + phenylalanine + tetrahydrobiopterin -> 4alpha-hydroxytetrahydrobiopterin + tyrosine | cytosol | 1.14.16.1 | PAH | - Closed in the default model.
MAR06826 | 3,3-diiodo-L-thyronine + iodide + NADP+ <-> NADPH + triiodothyronine | cytosol | 1.97.1.10, 1.97.1.11 | DIO3 or DIO2 or DIO1 | -
MAR06854 | iodide + NADP+ + triiodothyronine <-> NADPH + thyroxine | cytosol | 1.97.1.10 | DIO2 or DIO1 | -
MAR06829 | 3,3-diiodo-L-thyronine + PAPS -> 3,3-diiodo-L-thyronine-4-O-sulfate + H+ + PAP | cytosol | 2.8.2.- | NDST1 or UST or CHST10 or CHST8 or SULT4A1 or CHST5 or HS6ST1 or NDST4 or CHST4 or CHST7 or HS2ST1 or CHST9 or GAL3ST2 or NDST3 or NDST2 or HS6ST2 or SULT1B1 or CHST2 or GAL3ST3 or CHST6 or HS6ST3 or GAL3ST4 or SULT1C4 or SULT1C2 | 10199779, 9463486, 8767510, 11397879, 12039030 Closed in the default model.
MAR06831 | 3,3-diiodo-L-thyronine-4-O-sulfate + H2O -> 3,3-diiodo-L-thyronine + H+ + sulfate | cytosol | 3.1.6.2 | STS | 8767510, 2765556, 7263841, 11861502, 3988241 Closed in the default model.
MAR06834 | 3,3-diiodo-L-thyronine + iodide + NADP+ <-> NADPH + reverse triiodthyronine | cytosol | 1.97.1.10 | DIO2 or DIO1 | -
MAR06838 | PAPS + reverse triiodthyronine -> 3,5,3-triiodothyronine-4-sulfate + H+ + PAP | cytosol | 2.8.2.- | SULT1B1 or SULT1C2 | 10199779, 9463486, 8767510, 11397879, 12039030 Closed in the default model.
MAR06839 | 3,5,3-triiodothyronine-4-sulfate + H2O -> H+ + reverse triiodthyronine + sulfate | cytosol | 3.1.6.2 | STS | 3988241, 8767510, 2765556, 7263841, 11861502 Closed in the default model.
MAR06844 | 3,5-diiodo-L-thyronine + PAPS -> 3,5-diiodo-L-thyronine-4-O-sulfate + H+ + PAP | cytosol | 2.8.2.- | SULT1B1 or SULT1C2 | 10199779, 9463486, 8767510, 11397879, 12039030 Closed in the default model.
MAR06845 | 3,5-diiodo-L-thyronine-4-O-sulfate + H2O -> 3,5-diiodo-L-thyronine + H+ + sulfate | cytosol | 3.1.6.2 | STS | 3988241, 8767510, 2765556, 7263841, 11861502 Closed in the default model.
MAR06850 | 3-monoiodo-L-thyronine + PAPS -> 3-monoiodo-L-thyronine-4-O-sulfate + H+ + PAP | cytosol | 2.8.2.- | SULT1B1 or SULT1C2 | 10199779, 9463486, 8767510, 11397879, 12039030 Closed in the default model.
MAR06851 | 3-monoiodo-L-thyronine-4-O-sulfate + H2O -> 3-monoiodo-L-thyronine + H+ + sulfate | cytosol | 3.1.6.2 | STS | 3988241, 8767510, 2765556, 7263841, 11861502 Closed in the default model.

Genes: PAH, IDO1, TDO2, IDO2, AFMID, KYNU, KMO, AADAT, KYAT3, KYAT1, ACMSD, GCDH, DDC, AOC1, MAOB, MAOA, ALDH3A2, ALDH2, ALDH1B1, ALDH9A1, ALDH7A1, GOT1, GOT2, TAT, HPD, TH, TYR, COMT, LRRC51, TOMT, DBH, PNMT, ALDH3B1, ALDH3A1, ALDH3B2, ALDH1A3, ADHFE1, ADH6, ADH1A, ADH7, ADH1B, ADH5, ADH4, ADH1C, AOC3, AOC2, IL4I1, HGD, GSTZ1, FAH, PRDX6, EPX, PXDN, PXDNL, LPO, MGST1, GSTO2, GSTP1, MGST2, GSTT2, GSTT2B, GSTM1, GSTM5, GSTM3, MGST3, GSTO1, HPGDS, GSTM4, GSTA4, GSTA3, GSTA5, GSTK1, GSTM2, GSTA1, GSTA2, MPO, TPO, CRYZ, DIO3, DIO2, DIO1, NDST1, UST, CHST10, CHST8, SULT4A1, CHST5, HS6ST1, NDST4, CHST4, CHST7, HS2ST1, CHST9, GAL3ST2, NDST3, NDST2, HS6ST2, SULT1B1, CHST2, GAL3ST3, CHST6, HS6ST3, GAL3ST4, SULT1C4, SULT1C2, STS, DCT, FAAH2, GLYAT